Streptococcus_ratti_FA-1-DSM_20564_RAST_fbamodel_SEED_model (opencobra/COBRA.papers): Pyruvate metabolism
Organism: Streptococcus ratti
8 reactions and 11 genes.
The model file names no subsystems; reactions are grouped by the subsystem or pathway that their identifiers have in BiGG, VMH, KEGG or MetaCyc, so a group may be only a fragment of its pathway.

1. phosphate oxaloacetate carboxy lyase adding phosphatephosphoenolpyruvate forming (rxn00251_c0), EC 4.1.1.31
   Phosphate + Oxaloacetate + H+ <=> H2O + CO2 + Phosphoenolpyruvate  (cytosol_0)
   Genes: Streptococcus_ratti_FA-1-DSM_20564.RAST.CDS.635

2. oxaloacetate carboxy lyase pyruvate forming (rxn00162_c0), EC 1.1.1.38, 1.1.1.40, 4.1.1.112
   Oxaloacetate + H+ => CO2 + Pyruvate  (cytosol_0)
   Genes: Streptococcus_ratti_FA-1-DSM_20564.RAST.CDS.1021 or Streptococcus_ratti_FA-1-DSM_20564.RAST.CDS.1028 or Streptococcus_ratti_FA-1-DSM_20564.RAST.CDS.1027

3. ATP pyruvate phosphate phosphotransferase (rxn00151_c0), EC 2.7.9.1
   ATP + Phosphate + Pyruvate => PPi + AMP + Phosphoenolpyruvate + 2 H+  (cytosol_0)
   Genes: Streptococcus_ratti_FA-1-DSM_20564.RAST.CDS.36

4. Acetyl-CoA:formate C-acetyltransferase (rxn00157_c0), EC 2.3.1.54
   CoA + Pyruvate => Acetyl-CoA + Formate  (cytosol_0)
   Genes: Streptococcus_ratti_FA-1-DSM_20564.RAST.CDS.1560 or Streptococcus_ratti_FA-1-DSM_20564.RAST.CDS.460

5. (S)-Lactate:ferricytochrome-c 2-oxidoreductase (rxn00145_c0), EC 1.1.2.3
   2 Cytochrome c3+ + L-Lactate <=> Pyruvate + 2 H+ + 2 Cytochrome c2+  (cytosol_0)
   Genes: Streptococcus_ratti_FA-1-DSM_20564.RAST.CDS.1096

6. S malate NAD plus oxidoreductase decarboxylating (rxn00159_c0), EC 1.1.1.38, 1.1.1.39
   NAD + L-Malate => NADH + CO2 + Pyruvate  (cytosol_0)
   Genes: Streptococcus_ratti_FA-1-DSM_20564.RAST.CDS.694

7. S Lactoylglutathione hydrolase (rxn01274_c0), EC 3.1.2.6
   H2O + (R)-S-Lactoylglutathione => GSH + H+ + D-Lactate  (cytosol_0)
   Genes: Streptococcus_ratti_FA-1-DSM_20564.RAST.CDS.665

8. S Lactoylglutathione methylglyoxal lyase isomerizing (rxn01834_c0), EC 4.4.1.5
   (R)-S-Lactoylglutathione <=> GSH + 2-Oxopropanal  (cytosol_0)
   Genes: Streptococcus_ratti_FA-1-DSM_20564.RAST.CDS.550

Genes: Streptococcus_ratti_FA-1-DSM_20564.RAST.CDS.635, Streptococcus_ratti_FA-1-DSM_20564.RAST.CDS.1021, Streptococcus_ratti_FA-1-DSM_20564.RAST.CDS.1028, Streptococcus_ratti_FA-1-DSM_20564.RAST.CDS.1027, Streptococcus_ratti_FA-1-DSM_20564.RAST.CDS.36, Streptococcus_ratti_FA-1-DSM_20564.RAST.CDS.694, Streptococcus_ratti_FA-1-DSM_20564.RAST.CDS.1560, Streptococcus_ratti_FA-1-DSM_20564.RAST.CDS.460, Streptococcus_ratti_FA-1-DSM_20564.RAST.CDS.1096, Streptococcus_ratti_FA-1-DSM_20564.RAST.CDS.665, Streptococcus_ratti_FA-1-DSM_20564.RAST.CDS.550